Transport, periplasmatic in Klebsiella pneumoniae PR04 (part 2 of 2)
Subsystem of AGORA2 Klebsiella pneumoniae PR04, a genome-scale metabolic model of Klebsiella pneumoniae PR04, version 2.01. It holds 489 reactions.
Reactions are grouped by the subsystem they have in other AGORA2 strains.

245. Glycyl-L-phenylalanine transport via ABC system, periplasmatic
   ATP [cytoplasm] + Glycylphenylalanine [periplasm] + Water [cytoplasm] → ADP [cytoplasm] + Glycylphenylalanine [cytoplasm] + proton [cytoplasm] + hydrogenphosphate [cytoplasm]

246. Glycylproline diffusion extracellular to periplasm
   Glycylproline [extracellular] ⇌ Glycylproline [periplasm]

247. Glycyl-L-proline transport via ABC system, periplasmatic
   ATP [cytoplasm] + Glycylproline [periplasm] + Water [cytoplasm] → ADP [cytoplasm] + Glycylproline [cytoplasm] + proton [cytoplasm] + hydrogenphosphate [cytoplasm]

248. Glycyl-L-tyrosine diffusion extracellular to periplasm
   Glycyl-L-tyrosine [extracellular] ⇌ Glycyl-L-tyrosine [periplasm]

249. Glycyl-L-tyrosine transport via ABC system, periplasmatic
   ATP [cytoplasm] + Glycyl-L-tyrosine [periplasm] + Water [cytoplasm] → ADP [cytoplasm] + Glycyl-L-tyrosine [cytoplasm] + proton [cytoplasm] + hydrogenphosphate [cytoplasm]

250. Glycine diffusion extracellular to periplasm
   Glycine [extracellular] ⇌ Glycine [periplasm]

251. Glycine Reversible Transport via Proton Symport, periplasmatic
   Glycine [periplasm] + proton [periplasm] ⇌ Glycine [cytoplasm] + proton [cytoplasm]

252. Guanosine diffusion extracellular to periplasm
   Guanosine [extracellular] ⇌ Guanosine [periplasm]

253. Guanosine Transport in via Proton Symport Reversible, periplasmatic
   Guanosine [periplasm] + proton [periplasm] ⇌ Guanosine [cytoplasm] + proton [cytoplasm]

254. Water diffusion extracellular to periplasm
   Water [extracellular] ⇌ Water [periplasm]

255. H2O Transport via Diffusion, periplasmatic
   Water [periplasm] ⇌ Water [cytoplasm]

256. hydrogen transport, periplasmatic
   Hydrogen [cytoplasm] ⇌ Hydrogen [periplasm]

257. Hydrogen diffusion extracellular to periplasm
   Hydrogen [extracellular] ⇌ Hydrogen [periplasm]

258. Hexadecanoate (n-C16:0) diffusion extracellular to periplasm
   Hexadecanoate (n-C16:0) [extracellular] ⇌ Hexadecanoate (n-C16:0) [periplasm]

259. Fatty Acid Transport via Diffusion, periplasmatic
   Hexadecanoate (n-C16:0) [periplasm] ⇌ Hexadecanoate (n-C16:0) [cytoplasm]

260. hexanesulfonate diffusion extracellular to periplasm
   hexanesulfonate [extracellular] ⇌ hexanesulfonate [periplasm]

261. hexanesulfonate transport via ABC system, periplasmatic
   ATP [cytoplasm] + Water [cytoplasm] + hexanesulfonate [periplasm] → ADP [cytoplasm] + proton [cytoplasm] + hexanesulfonate [cytoplasm] + hydrogenphosphate [cytoplasm]

262. Mercury (Hg+2) ABC transporter, periplasmatic
   ATP [cytoplasm] + Water [cytoplasm] + Hg2+ [cytoplasm] → ADP [cytoplasm] + proton [cytoplasm] + Hg2+ [periplasm] + hydrogenphosphate [cytoplasm]

263. Hg2+ diffusion extracellular to periplasm
   Hg2+ [extracellular] ⇌ Hg2+ [periplasm]

264. L-histidine diffusion extracellular to periplasm
   L-histidine [extracellular] ⇌ L-histidine [periplasm]

265. Transport of L-Histidine by Y+ Transporter, periplasmatic
   L-histidine [cytoplasm] ⇌ L-histidine [periplasm]

266. L-histidine transport via ABC system, periplasmatic, EC 3.6.3.21
   ATP [cytoplasm] + Water [cytoplasm] + L-histidine [periplasm] → ADP [cytoplasm] + proton [cytoplasm] + L-histidine [cytoplasm] + hydrogenphosphate [cytoplasm]

267. L histidine transport in via proton symport, periplasmatic
   proton [periplasm] + L-histidine [periplasm] → proton [cytoplasm] + L-histidine [cytoplasm]

268. Hypoxanthine diffusion extracellular to periplasm
   Hypoxanthine [extracellular] ⇌ Hypoxanthine [periplasm]

269. Hypoxanthine transport irreversible, periplasmatic
   Hypoxanthine [periplasm] → Hypoxanthine [cytoplasm]

270. proton diffusion extracellular to periplasm
   proton [extracellular] ⇌ proton [periplasm]

271. L-isoleucine diffusion extracellular to periplasm
   L-isoleucine [extracellular] ⇌ L-isoleucine [periplasm]

272. L-isoleucine transport via ABC system, periplasmatic
   ATP [cytoplasm] + Water [cytoplasm] + L-isoleucine [periplasm] → ADP [cytoplasm] + proton [cytoplasm] + L-isoleucine [cytoplasm] + hydrogenphosphate [cytoplasm]

273. L-isoleucine reversible transport via proton symport, periplasmatic
   proton [periplasm] + L-isoleucine [periplasm] ⇌ proton [cytoplasm] + L-isoleucine [cytoplasm]

274. myo-inositol diffusion extracellular to periplasm
   myo-inositol [extracellular] ⇌ myo-inositol [periplasm]

275. Transport of Inositol via Proton Symport, periplasmatic
   proton [periplasm] + myo-inositol [periplasm] ⇌ proton [cytoplasm] + myo-inositol [cytoplasm]

276. Inosine diffusion extracellular to periplasm
   Inosine [extracellular] ⇌ Inosine [periplasm]

277. Inosine Transport in via Proton Symport, Reversible, periplasmatic
   proton [periplasm] + Inosine [periplasm] ⇌ proton [cytoplasm] + Inosine [cytoplasm]

278. Isethionic acid diffusion extracellular to periplasm
   Isethionic acid [extracellular] ⇌ Isethionic acid [periplasm]

279. isethionate transport via ABC system, periplasmatic
   ATP [cytoplasm] + Water [cytoplasm] + Isethionic acid [periplasm] → ADP [cytoplasm] + proton [cytoplasm] + Isethionic acid [cytoplasm] + hydrogenphosphate [cytoplasm]

280. Isoniazid diffusion extracellular to periplasm
   Isoniazid [extracellular] ⇌ Isoniazid [periplasm]

281. Isoniazid permease, periplasmatic
   Isoniazid [periplasm] ⇌ Isoniazid [cytoplasm]

282. Kestopentaose (4 fru, 1 glc inulin-type fructo-oligosaccharide) diffusion extracellular to periplasm
   Kestopentaose (4 fru, 1 glc inulin-type fructo-oligosaccharide) [extracellular] ⇌ Kestopentaose (4 fru, 1 glc inulin-type fructo-oligosaccharide) [periplasm]

283. Kestotetraose (3 fru, 1 glc inulin-type fructo-oligosaccharide) diffusion extracellular to periplasm
   Kestotetraose (3 fru, 1 glc inulin-type fructo-oligosaccharide) [extracellular] ⇌ Kestotetraose (3 fru, 1 glc inulin-type fructo-oligosaccharide) [periplasm]

284. Kestose (2 fru, 1 glc inulin-type fructo-oligosaccharide) diffusion extracellular to periplasm
   Kestose (2 fru, 1 glc inulin-type fructo-oligosaccharide) [extracellular] ⇌ Kestose (2 fru, 1 glc inulin-type fructo-oligosaccharide) [periplasm]

285. potassium diffusion extracellular to periplasm
   potassium [extracellular] ⇌ potassium [periplasm]

286. potassium transport via uniport reversible (facilitated diffusion), periplasmatic
   potassium [periplasm] ⇌ potassium [cytoplasm]

287. potassium proton antiporter irreversible, periplasmatic
   proton [periplasm] + potassium [cytoplasm] → proton [cytoplasm] + potassium [periplasm]

288. Lactulose diffusion extracellular to periplasm
   Lactulose [extracellular] ⇌ Lactulose [periplasm]

289. Lactulose transport via proton symport, periplasmatic
   proton [periplasm] + Lactulose [periplasm] ⇌ proton [cytoplasm] + Lactulose [cytoplasm]

290. D-lactate diffusion extracellular to periplasm
   D-lactate [extracellular] ⇌ D-lactate [periplasm]

291. D-Lactate Transport via Proton Symport, periplasmatic
   proton [periplasm] + D-lactate [periplasm] ⇌ proton [cytoplasm] + D-lactate [cytoplasm]

292. L-lactate diffusion extracellular to periplasm
   L-lactate [extracellular] ⇌ L-lactate [periplasm]

293. L-Lactate Reversible Transport via Proton Symport, periplasmatic
   proton [periplasm] + L-lactate [periplasm] ⇌ proton [cytoplasm] + L-lactate [cytoplasm]

294. Lactose diffusion extracellular to periplasm
   Lactose [extracellular] ⇌ Lactose [periplasm]

295. lactose transport via ABC system (import), periplasmatic
   ATP [cytoplasm] + Water [cytoplasm] + Lactose [periplasm] → ADP [cytoplasm] + proton [cytoplasm] + Lactose [cytoplasm] + hydrogenphosphate [cytoplasm]

296. Lactose transport via proton symport, periplasmatic
   proton [periplasm] + Lactose [periplasm] ⇌ proton [cytoplasm] + Lactose [cytoplasm]

297. L-cysteate(1-) diffusion extracellular to periplasm
   L-cysteate(1-) [extracellular] ⇌ L-cysteate(1-) [periplasm]

298. L-cysteate transport via ABC system, periplasmatic
   L-cysteate(1-) [periplasm] + ATP [cytoplasm] + Water [cytoplasm] → L-cysteate(1-) [cytoplasm] + ADP [cytoplasm] + proton [cytoplasm] + hydrogenphosphate [cytoplasm]

299. L-leucine diffusion extracellular to periplasm
   L-leucine [extracellular] ⇌ L-leucine [periplasm]

300. L-leucine transport via ABC system, periplasmatic
   ATP [cytoplasm] + Water [cytoplasm] + L-leucine [periplasm] → ADP [cytoplasm] + proton [cytoplasm] + L-leucine [cytoplasm] + hydrogenphosphate [cytoplasm]

301. L-leucine reversible transport via proton symport, periplasmatic
   proton [periplasm] + L-leucine [periplasm] ⇌ proton [cytoplasm] + L-leucine [cytoplasm]

302. Glycodeoxycholic Acid diffusion extracellular to periplasm
   Glycodeoxycholic Acid [extracellular] ⇌ Glycodeoxycholic Acid [periplasm]

303. Maltohexaose diffusion extracellular to periplasm
   Maltohexaose [extracellular] ⇌ Maltohexaose [periplasm]

304. maltohexaose transport via ABC system, periplasmatic
   ATP [cytoplasm] + Water [cytoplasm] + Maltohexaose [periplasm] → ADP [cytoplasm] + proton [cytoplasm] + Maltohexaose [cytoplasm] + hydrogenphosphate [cytoplasm]

305. maltotriose diffusion extracellular to periplasm
   maltotriose [extracellular] ⇌ maltotriose [periplasm]

306. Maltotriose transport via ABC system, periplasmatic, EC 3.6.3
   ATP [cytoplasm] + Water [cytoplasm] + maltotriose [periplasm] → ADP [cytoplasm] + proton [cytoplasm] + maltotriose [cytoplasm] + hydrogenphosphate [cytoplasm]

307. Maltose diffusion extracellular to periplasm
   Maltose [extracellular] ⇌ Maltose [periplasm]

308. maltose transport via ABC system, periplasmatic, EC 3.6.3.19
   ATP [cytoplasm] + Water [cytoplasm] + Maltose [periplasm] → ADP [cytoplasm] + proton [cytoplasm] + Maltose [cytoplasm] + hydrogenphosphate [cytoplasm]

309. maltose transport via PEP:Pyr PTS, periplasmatic
   Maltose [periplasm] + Phosphoenolpyruvate [cytoplasm] → Maltose 6-phosphate [cytoplasm] + Pyruvate [cytoplasm]

310. (S)-malate(2-) diffusion extracellular to periplasm
   L-malate [extracellular] ⇌ L-malate [periplasm]

311. na1[c]/malate symporter, periplasmatic
   L-malate [periplasm] + Sodium [periplasm] ⇌ L-malate [cytoplasm] + Sodium [cytoplasm]

312. L-malate reversible transport via proton symport, periplasmatic
   proton [periplasm] + L-malate [periplasm] ⇌ proton [cytoplasm] + L-malate [cytoplasm]

313. Malate transport via proton symport (2 H), periplasmatic
   2 proton [periplasm] + L-malate [periplasm] → 2 proton [cytoplasm] + L-malate [cytoplasm]

314. D-Mannose 6-phosphate diffusion extracellular to periplasm
   D-Mannose 6-phosphate [extracellular] ⇌ D-Mannose 6-phosphate [periplasm]

315. Mannose-6-phosphate transport via phosphate antiport, periplasmatic
   D-Mannose 6-phosphate [periplasm] + 2 hydrogenphosphate [cytoplasm] → D-Mannose 6-phosphate [cytoplasm] + 2 hydrogenphosphate [periplasm]

316. mannotriose (beta-1,4) diffusion extracellular to periplasm
   mannotriose (beta-1,4) [extracellular] ⇌ mannotriose (beta-1,4) [periplasm]

317. mannotriose transport via ABC transporter, periplasmatic
   ATP [cytoplasm] + Water [cytoplasm] + mannotriose (beta-1,4) [periplasm] → ADP [cytoplasm] + proton [cytoplasm] + mannotriose (beta-1,4) [cytoplasm] + hydrogenphosphate [cytoplasm]

318. D-Mannose diffusion extracellular to periplasm
   D-Mannose [extracellular] ⇌ D-Mannose [periplasm]

319. mannose transport via ABC transporter, periplasmatic
   ATP [cytoplasm] + Water [cytoplasm] + D-Mannose [periplasm] → ADP [cytoplasm] + proton [cytoplasm] + D-Mannose [cytoplasm] + hydrogenphosphate [cytoplasm]

320. D-mannose transport via PEP:Pyr PTS, periplasmatic
   D-Mannose [periplasm] + Phosphoenolpyruvate [cytoplasm] → D-Mannose 6-phosphate [cytoplasm] + Pyruvate [cytoplasm]

321. Melibiose diffusion extracellular to periplasm
   Melibiose [extracellular] ⇌ Melibiose [periplasm]

322. melibiose transport via ABC system (import), periplasmatic
   ATP [cytoplasm] + Water [cytoplasm] + Melibiose [periplasm] → ADP [cytoplasm] + proton [cytoplasm] + Melibiose [cytoplasm] + hydrogenphosphate [cytoplasm]

323. Melibiose transport in via symport, reversible, periplasmatic
   proton [periplasm] + Melibiose [periplasm] ⇌ proton [cytoplasm] + Melibiose [cytoplasm]

324. methanol diffusion extracellular to periplasm
   methanol [extracellular] ⇌ methanol [periplasm]

325. Methanol Diffusion, periplasmatic
   methanol [periplasm] ⇌ methanol [cytoplasm]

326. L-methionyl-L-alanine diffusion extracellular to periplasm
   L-methionyl-L-alanine [extracellular] ⇌ L-methionyl-L-alanine [periplasm]

327. L-methionyl-L-alanine transport via ABC system, periplasmatic
   ATP [cytoplasm] + Water [cytoplasm] + L-methionyl-L-alanine [periplasm] → ADP [cytoplasm] + proton [cytoplasm] + L-methionyl-L-alanine [cytoplasm] + hydrogenphosphate [cytoplasm]

328. L-methionine-R-sulfoxide diffusion extracellular to periplasm
   L-methionine-R-sulfoxide [extracellular] ⇌ L-methionine-R-sulfoxide [periplasm]

329. L-methionine R-oxide transport via ABC system, periplasmatic
   ATP [cytoplasm] + Water [cytoplasm] + L-methionine-R-sulfoxide [periplasm] → ADP [cytoplasm] + proton [cytoplasm] + L-methionine-R-sulfoxide [cytoplasm] + hydrogenphosphate [cytoplasm]

330. L-Methionine Sulfoxide diffusion extracellular to periplasm
   L-Methionine Sulfoxide [extracellular] ⇌ L-Methionine Sulfoxide [periplasm]

331. L-methionine S-oxide transport via ABC system, periplasmatic
   ATP [cytoplasm] + Water [cytoplasm] + L-Methionine Sulfoxide [periplasm] → ADP [cytoplasm] + proton [cytoplasm] + L-Methionine Sulfoxide [cytoplasm] + hydrogenphosphate [cytoplasm]

332. D-Methionine diffusion extracellular to periplasm
   D-Methionine [extracellular] ⇌ D-Methionine [periplasm]

333. D-methionine transport via ABC system, periplasmatic
   ATP [cytoplasm] + Water [cytoplasm] + D-Methionine [periplasm] → ADP [cytoplasm] + proton [cytoplasm] + D-Methionine [cytoplasm] + hydrogenphosphate [cytoplasm]

334. L-methionine diffusion extracellular to periplasm
   L-methionine [extracellular] ⇌ L-methionine [periplasm]

335. L-methionine transport via ABC system, periplasmatic
   ATP [cytoplasm] + Water [cytoplasm] + L-methionine [periplasm] → ADP [cytoplasm] + proton [cytoplasm] + L-methionine [cytoplasm] + hydrogenphosphate [cytoplasm]

336. magnesium diffusion extracellular to periplasm
   magnesium [extracellular] ⇌ magnesium [periplasm]

337. magnesium transport via ABC system, periplasmatic
   ATP [cytoplasm] + Water [cytoplasm] + magnesium [periplasm] → ADP [cytoplasm] + proton [cytoplasm] + magnesium [cytoplasm] + hydrogenphosphate [cytoplasm]

338. magnesium transport in/out via permease (no H+), periplasmatic
   magnesium [cytoplasm] ⇌ magnesium [periplasm]

339. Menaquinone Secretion/ Uptake (Menaquinone 8), periplasmatic
   Menaquinone 8 [cytoplasm] ⇌ Menaquinone 8 [periplasm]

340. Menaquinone 8 diffusion extracellular to periplasm
   Menaquinone 8 [extracellular] ⇌ Menaquinone 8 [periplasm]

341. Facilitated Diffusion via Aquaporin into Extracellular Space, periplasmatic
   methylammonium [cytoplasm] ⇌ methylammonium [periplasm]

342. methylammonium diffusion extracellular to periplasm
   methylammonium [extracellular] ⇌ methylammonium [periplasm]

343. Mn2+ diffusion extracellular to periplasm
   Mn2+ [extracellular] ⇌ Mn2+ [periplasm]

344. manganese transport via ABC system, periplasmatic
   ATP [cytoplasm] + Water [cytoplasm] + Mn2+ [periplasm] → ADP [cytoplasm] + proton [cytoplasm] + Mn2+ [cytoplasm] + hydrogenphosphate [cytoplasm]

345. manganese transport in via proton symport, periplasmatic
   proton [periplasm] + Mn2+ [periplasm] → proton [cytoplasm] + Mn2+ [cytoplasm]

346. D-Mannitol diffusion extracellular to periplasm
   D-Mannitol [extracellular] ⇌ D-Mannitol [periplasm]

347. mannitol transport via PEP:Pyr PTS, periplasmatic
   D-Mannitol [periplasm] + Phosphoenolpyruvate [cytoplasm] → D-Mannitol 1-phosphate [cytoplasm] + Pyruvate [cytoplasm]

348. 3-(n-Morpholino)Propanesulfonic Acid diffusion extracellular to periplasm
   3-(n-Morpholino)Propanesulfonic Acid [extracellular] ⇌ 3-(n-Morpholino)Propanesulfonic Acid [periplasm]

349. MOPS transport via ABC system, periplasmatic
   ATP [cytoplasm] + Water [cytoplasm] + 3-(n-Morpholino)Propanesulfonic Acid [periplasm] → ADP [cytoplasm] + proton [cytoplasm] + 3-(n-Morpholino)Propanesulfonic Acid [cytoplasm] + hydrogenphosphate [cytoplasm]

350. methanesulfonate diffusion extracellular to periplasm
   methanesulfonate [extracellular] ⇌ methanesulfonate [periplasm]

351. methanesulfonate transport via ABC system (periplasm), periplasmatic
   ATP [cytoplasm] + Water [cytoplasm] + methanesulfonate [periplasm] → ADP [cytoplasm] + proton [cytoplasm] + methanesulfonate [cytoplasm] + hydrogenphosphate [cytoplasm]

352. Sodium diffusion extracellular to periplasm
   Sodium [extracellular] ⇌ Sodium [periplasm]

353. Nicotinic acid transport by proton symport reversible, periplasmatic
   proton [cytoplasm] + Nicotinate [cytoplasm] ⇌ proton [periplasm] + Nicotinate [periplasm]

354. Nicotinate diffusion extracellular to periplasm
   Nicotinate [extracellular] ⇌ Nicotinate [periplasm]

355. sodium transport out via proton antiport, periplasmatic
   proton [periplasm] + Sodium [cytoplasm] → proton [cytoplasm] + Sodium [periplasm]

356. Nicotinamide transport by proton symport reversible, periplasmatic
   proton [cytoplasm] + Nicotinamide [cytoplasm] ⇌ proton [periplasm] + Nicotinamide [periplasm]

357. Nicotinamide diffusion extracellular to periplasm
   Nicotinamide [extracellular] ⇌ Nicotinamide [periplasm]

358. Nitrosochloramphenicol diffusion extracellular to periplasm
   Nitrosochloramphenicol [extracellular] ⇌ Nitrosochloramphenicol [periplasm]

359. Transport of Ammonium ion, periplasmatic
   Ammonium [periplasm] ⇌ Ammonium [cytoplasm]

360. Ammonium diffusion extracellular to periplasm
   Ammonium [extracellular] ⇌ Ammonium [periplasm]

361. nickel diffusion extracellular to periplasm
   nickel [extracellular] ⇌ nickel [periplasm]

362. nickel transport via ABC system, periplasmatic
   ATP [cytoplasm] + Water [cytoplasm] + nickel [periplasm] → ADP [cytoplasm] + proton [cytoplasm] + nickel [cytoplasm] + hydrogenphosphate [cytoplasm]

363. NMN diffusion extracellular to periplasm
   NMN [extracellular] ⇌ NMN [periplasm]

364. NMN permease, periplasmatic
   NMN [periplasm] → NMN [cytoplasm]

365. Nitrite diffusion extracellular to periplasm
   Nitrite [extracellular] ⇌ Nitrite [periplasm]

366. nitrite transport in via proton symport, reversible, periplasmatic
   proton [periplasm] + Nitrite [periplasm] ⇌ proton [cytoplasm] + Nitrite [cytoplasm]

367. nitrate transport in via nitrite antiport, periplasmatic
   Nitrite [cytoplasm] + Nitrate [periplasm] → Nitrite [periplasm] + Nitrate [cytoplasm]

368. Nitrate diffusion extracellular to periplasm
   Nitrate [extracellular] ⇌ Nitrate [periplasm]

369. nitrate transport via ABC system, periplasmatic, EC 3.6.3.26
   ATP [cytoplasm] + Water [cytoplasm] + Nitrate [periplasm] → ADP [cytoplasm] + proton [cytoplasm] + Nitrate [cytoplasm] + hydrogenphosphate [cytoplasm]

370. nitrate transport in via proton symport, periplasmatic
   proton [periplasm] + Nitrate [periplasm] → proton [cytoplasm] + Nitrate [cytoplasm]

371. Nitrazepam, Benzalin, Neozepam diffusion extracellular to periplasm
   Nitrazepam, Benzalin, Neozepam [extracellular] ⇌ Nitrazepam, Benzalin, Neozepam [periplasm]

372. O2 transport in via diffusion, periplasmatic
   O2 [periplasm] → O2 [cytoplasm]

373. O2 diffusion extracellular to periplasm
   O2 [extracellular] ⇌ O2 [periplasm]

374. octadecanoate (n-C18:0) diffusion extracellular to periplasm
   octadecanoate (n-C18:0) [extracellular] ⇌ octadecanoate (n-C18:0) [periplasm]

375. Octadecanoate transport via proton symport, periplasmatic
   proton [periplasm] + octadecanoate (n-C18:0) [periplasm] → proton [cytoplasm] + octadecanoate (n-C18:0) [cytoplasm]

376. Oxalate secretion by diffusion, periplasmatic
   oxalate(2-) [cytoplasm] → oxalate(2-) [periplasm]

377. oxalate(2-) diffusion extracellular to periplasm
   oxalate(2-) [extracellular] ⇌ oxalate(2-) [periplasm]

378. Lead diffusion extracellular to periplasm
   Lead [extracellular] ⇌ Lead [periplasm]

379. Lead (Pb+2) ABC transporter, periplasmatic
   ATP [cytoplasm] + Water [cytoplasm] + Lead [cytoplasm] → ADP [cytoplasm] + proton [cytoplasm] + Lead [periplasm] + hydrogenphosphate [cytoplasm]

380. p-Cresol diffusion extracellular to periplasm
   p-Cresol [extracellular] ⇌ p-Cresol [periplasm]

381. p-cresol transport via proton symport, periplasmatic
   proton [periplasm] + p-Cresol [periplasm] ⇌ proton [cytoplasm] + p-Cresol [cytoplasm]

382. Protoheme diffusion extracellular to periplasm
   Protoheme [extracellular] ⇌ Protoheme [periplasm]

383. Heme transport via ABC system, periplasmatic
   ATP [cytoplasm] + Water [cytoplasm] + Protoheme [periplasm] → ADP [cytoplasm] + proton [cytoplasm] + Protoheme [cytoplasm] + hydrogenphosphate [cytoplasm]

384. L-phenylalanine diffusion extracellular to periplasm
   L-phenylalanine [extracellular] ⇌ L-phenylalanine [periplasm]

385. L-phenylalanine transport via proton symport, periplasmatic
   proton [periplasm] + L-phenylalanine [periplasm] → proton [cytoplasm] + L-phenylalanine [cytoplasm]

386. Transport of L-Phenylalanine  via Diffusion, periplasmatic
   L-phenylalanine [periplasm] ⇌ L-phenylalanine [cytoplasm]

387. Pimelate diffusion extracellular to periplasm
   Pimelate [extracellular] ⇌ Pimelate [periplasm]

388. pimelate transport via diffusion, reversible, periplasmatic
   Pimelate [periplasm] ⇌ Pimelate [cytoplasm]

389. phosphate transport via ABC system, periplasmatic
   ATP [cytoplasm] + Water [cytoplasm] + hydrogenphosphate [periplasm] → ADP [cytoplasm] + proton [cytoplasm] + 2 hydrogenphosphate [cytoplasm]

390. PIt6b irreversible, periplasmatic
   proton [periplasm] + hydrogenphosphate [periplasm] → proton [cytoplasm] + hydrogenphosphate [cytoplasm]

391. PIt7ir, periplasmatic
   3 Sodium [periplasm] + hydrogenphosphate [periplasm] → 3 Sodium [cytoplasm] + hydrogenphosphate [cytoplasm]

392. hydrogenphosphate diffusion extracellular to periplasm
   hydrogenphosphate [extracellular] ⇌ hydrogenphosphate [periplasm]

393. (R)-Pantothenate diffusion extracellular to periplasm
   (R)-Pantothenate [extracellular] ⇌ (R)-Pantothenate [periplasm]

394. Pantothenate sodium symporter, periplasmatic
   Sodium [periplasm] + (R)-Pantothenate [periplasm] → Sodium [cytoplasm] + (R)-Pantothenate [cytoplasm]

395. Diphosphate exporter, periplasmatic
   Diphosphate [cytoplasm] → Diphosphate [periplasm]

396. Diphosphate diffusion extracellular to periplasm
   Diphosphate [extracellular] ⇌ Diphosphate [periplasm]

397. Phenylpropanoate diffusion extracellular to periplasm
   Phenylpropanoate [extracellular] ⇌ Phenylpropanoate [periplasm]

398. 3-phenylpropionate transport via proton symport, reversible, periplasmatic
   proton [periplasm] + Phenylpropanoate [periplasm] ⇌ proton [cytoplasm] + Phenylpropanoate [cytoplasm]

399. L-proline diffusion extracellular to periplasm
   L-proline [extracellular] ⇌ L-proline [periplasm]

400. Transport of Proline via Pat4, periplasmatic
   L-proline [periplasm] ⇌ L-proline [cytoplasm]

401. L-proline transport via ABC system, periplasmatic
   ATP [cytoplasm] + Water [cytoplasm] + L-proline [periplasm] → ADP [cytoplasm] + proton [cytoplasm] + hydrogenphosphate [cytoplasm] + L-proline [cytoplasm]

402. L proline transport in via proton symport, periplasmatic
   proton [periplasm] + L-proline [periplasm] → proton [cytoplasm] + L-proline [cytoplasm]

403. Na+/Proline-L Symporter, periplasmatic
   Sodium [periplasm] + L-proline [periplasm] → Sodium [cytoplasm] + L-proline [cytoplasm]

404. Putrescine diffusion extracellular to periplasm
   Putrescine [extracellular] ⇌ Putrescine [periplasm]

405. Putrescine-ABC transport, periplasmatic, EC 3.6.3.31
   ATP [cytoplasm] + Water [cytoplasm] + Putrescine [periplasm] → ADP [cytoplasm] + proton [cytoplasm] + hydrogenphosphate [cytoplasm] + Putrescine [cytoplasm]

406. R406 diffusion extracellular to periplasm
   R406 [extracellular] ⇌ R406 [periplasm]

407. R788 (Fostamatinib) diffusion extracellular to periplasm
   R788 (Fostamatinib) [extracellular] ⇌ R788 (Fostamatinib) [periplasm]

408. Raffinose diffusion extracellular to periplasm
   Raffinose [extracellular] ⇌ Raffinose [periplasm]

409. raffinose transport via ABC system (import), periplasmatic
   ATP [cytoplasm] + Water [cytoplasm] + Raffinose [periplasm] → ADP [cytoplasm] + proton [cytoplasm] + hydrogenphosphate [cytoplasm] + Raffinose [cytoplasm]

410. Riboflavin diffusion extracellular to periplasm
   Riboflavin [extracellular] ⇌ Riboflavin [periplasm]

411. riboflavin transport in via proton symport reversible, periplasmatic
   proton [periplasm] + Riboflavin [periplasm] ⇌ proton [cytoplasm] + Riboflavin [cytoplasm]

412. D-ribose diffusion extracellular to periplasm
   D-ribose [extracellular] ⇌ D-ribose [periplasm]

413. D-ribose transport via ABC system, periplasmatic, EC 3.6.3.17
   ATP [cytoplasm] + Water [cytoplasm] + D-ribose [periplasm] → ADP [cytoplasm] + proton [cytoplasm] + hydrogenphosphate [cytoplasm] + D-ribose [cytoplasm]

414. D-ribose transport out via ABC system, periplasmatic
   ATP [cytoplasm] + Water [cytoplasm] + D-ribose [cytoplasm] → ADP [cytoplasm] + proton [cytoplasm] + hydrogenphosphate [cytoplasm] + D-ribose [periplasm]

415. L-Rhamnose diffusion extracellular to periplasm
   L-Rhamnose [extracellular] ⇌ L-Rhamnose [periplasm]

416. L-rhamnose transport via proton symport, periplasmatic
   proton [periplasm] + L-Rhamnose [periplasm] ⇌ proton [cytoplasm] + L-Rhamnose [cytoplasm]

417. Salicin diffusion extracellular to periplasm
   Salicin [extracellular] ⇌ Salicin [periplasm]

418. salicin transport via PEP:Pyr PTS, periplasmatic
   Phosphoenolpyruvate [cytoplasm] + Salicin [periplasm] → Pyruvate [cytoplasm] + Salicin 6-phosphate [cytoplasm]

419. D-glucitol diffusion extracellular to periplasm
   D-glucitol [extracellular] ⇌ D-glucitol [periplasm]

420. D sorbitol transport via PEPPyr PTS, periplasmatic
   Phosphoenolpyruvate [cytoplasm] + D-glucitol [periplasm] → Pyruvate [cytoplasm] + D-Sorbitol 6-phosphate [cytoplasm]

421. selenite diffusion extracellular to periplasm
   selenite [extracellular] ⇌ selenite [periplasm]

422. selenate diffusion extracellular to periplasm
   selenate [extracellular] ⇌ selenate [periplasm]

423. D-serine diffusion extracellular to periplasm
   D-serine [extracellular] ⇌ D-serine [periplasm]

424. d_Serine transport via proton symport, periplasmatic
   proton [periplasm] + D-serine [periplasm] ⇌ proton [cytoplasm] + D-serine [cytoplasm]

425. L-serine diffusion extracellular to periplasm
   L-serine [extracellular] ⇌ L-serine [periplasm]

426. Major Facilitator (Mfs) Tcdb:2.A.18.8.1, periplasmatic
   proton [periplasm] + L-serine [periplasm] → proton [cytoplasm] + L-serine [cytoplasm]

427. Major Facilitator (Mfs) Tcdb:2.A.1.44.1, periplasmatic
   L-serine [periplasm] ⇌ L-serine [cytoplasm]

428. Siroheme diffusion extracellular to periplasm
   Siroheme [extracellular] ⇌ Siroheme [periplasm]

429. Siroheme transport via ABC system, periplasmatic
   ATP [cytoplasm] + Water [cytoplasm] + Siroheme [periplasm] → ADP [cytoplasm] + proton [cytoplasm] + hydrogenphosphate [cytoplasm] + Siroheme [cytoplasm]

430. sulfate diffusion extracellular to periplasm
   sulfate [extracellular] ⇌ sulfate [periplasm]

431. sulfate transport in via proton symport, periplasmatic
   proton [periplasm] + sulfate [periplasm] ⇌ proton [cytoplasm] + sulfate [cytoplasm]

432. sulfate transport via ABC system, periplasmatic, EC 3.6.3.25
   ATP [cytoplasm] + Water [cytoplasm] + sulfate [periplasm] → ADP [cytoplasm] + proton [cytoplasm] + hydrogenphosphate [cytoplasm] + sulfate [cytoplasm]

433. Spermidine diffusion extracellular to periplasm
   Spermidine [extracellular] ⇌ Spermidine [periplasm]

434. spermidine transport via ABC system, periplasmatic, EC 3.6.3.31
   ATP [cytoplasm] + Water [cytoplasm] + Spermidine [periplasm] → ADP [cytoplasm] + proton [cytoplasm] + hydrogenphosphate [cytoplasm] + Spermidine [cytoplasm]

435. L-Sorbose diffusion extracellular to periplasm
   L-Sorbose [extracellular] ⇌ L-Sorbose [periplasm]

436. L-sorbose transport via ABC system, periplasmatic
   ATP [cytoplasm] + Water [cytoplasm] + L-Sorbose [periplasm] → ADP [cytoplasm] + proton [cytoplasm] + hydrogenphosphate [cytoplasm] + L-Sorbose [cytoplasm]

437. Stachyose diffusion extracellular to periplasm
   Stachyose [extracellular] ⇌ Stachyose [periplasm]

438. stachyose transport via ABC system (import), periplasmatic
   ATP [cytoplasm] + Water [cytoplasm] + Stachyose [periplasm] → ADP [cytoplasm] + proton [cytoplasm] + hydrogenphosphate [cytoplasm] + Stachyose [cytoplasm]

439. Succinate diffusion extracellular to periplasm
   Succinate [extracellular] ⇌ Succinate [periplasm]

440. succinate transport via proton symport (2 H), periplasmatic
   2 proton [periplasm] + Succinate [periplasm] → 2 proton [cytoplasm] + Succinate [cytoplasm]

441. Succinate transport via diffusion, periplasmatic
   Succinate [cytoplasm] ⇌ Succinate [periplasm]

442. Succintate transport via proton symport (3 H), periplasmatic
   3 proton [periplasm] + Succinate [periplasm] → 3 proton [cytoplasm] + Succinate [cytoplasm]

443. Sucrose diffusion extracellular to periplasm
   Sucrose [extracellular] ⇌ Sucrose [periplasm]

444. sucrose transport via PEP:Pyr PTS, periplasmatic
   Phosphoenolpyruvate [cytoplasm] + Sucrose [periplasm] → Pyruvate [cytoplasm] + Sucrose 6-phosphate [cytoplasm]

445. sulfoacetate diffusion extracellular to periplasm
   sulfoacetate [extracellular] ⇌ sulfoacetate [periplasm]

446. sulfoacetate transport via ABC system, periplasmatic
   ATP [cytoplasm] + Water [cytoplasm] + sulfoacetate [periplasm] → ADP [cytoplasm] + proton [cytoplasm] + hydrogenphosphate [cytoplasm] + sulfoacetate [cytoplasm]

447. Taurine diffusion extracellular to periplasm
   Taurine [extracellular] ⇌ Taurine [periplasm]

448. taurine transport via ABC system, periplasmatic, EC 3.6.3.36
   ATP [cytoplasm] + Water [cytoplasm] + Taurine [periplasm] → ADP [cytoplasm] + proton [cytoplasm] + hydrogenphosphate [cytoplasm] + Taurine [cytoplasm]

449. Taurocholate diffusion extracellular to periplasm
   taurocholate [extracellular] ⇌ taurocholate [periplasm]

450. taurochenodeoxycholate diffusion extracellular to periplasm
   taurochenodeoxycholate [extracellular] ⇌ taurochenodeoxycholate [periplasm]

451. Taurodeoxycholic acid diffusion extracellular to periplasm
   Taurodeoxycholic acid [extracellular] ⇌ Taurodeoxycholic acid [periplasm]

452. Thiamin diffusion extracellular to periplasm
   Thiamin [extracellular] ⇌ Thiamin [periplasm]

453. thiamine transport via ABC system, periplasmatic
   ATP [cytoplasm] + Water [cytoplasm] + Thiamin [periplasm] → ADP [cytoplasm] + proton [cytoplasm] + hydrogenphosphate [cytoplasm] + Thiamin [cytoplasm]

454. Thiamine Transport in via Proton Antiport, periplasmatic
   proton [cytoplasm] + Thiamin [periplasm] ⇌ proton [periplasm] + Thiamin [cytoplasm]

455. L-threonine diffusion extracellular to periplasm
   L-threonine [extracellular] ⇌ L-threonine [periplasm]

456. L-threonine reversible transport via proton symport, periplasmatic
   proton [periplasm] + L-threonine [periplasm] ⇌ proton [cytoplasm] + L-threonine [cytoplasm]

457. Thymidine diffusion extracellular to periplasm
   Thymidine [extracellular] ⇌ Thymidine [periplasm]

458. Thymidine Transport in via Proton Symport Reversible, periplasmatic
   proton [periplasm] + Thymidine [periplasm] ⇌ proton [cytoplasm] + Thymidine [cytoplasm]

459. Trimethylamine N-oxide diffusion extracellular to periplasm
   Trimethylamine N-oxide [extracellular] ⇌ Trimethylamine N-oxide [periplasm]

460. trimethylamine diffusion extracellular to periplasm
   trimethylamine [extracellular] ⇌ trimethylamine [periplasm]

461. Trimethylamine transport via proton symport, reversible, periplasmatic
   proton [periplasm] + trimethylamine [periplasm] ⇌ proton [cytoplasm] + trimethylamine [cytoplasm]

462. Trehalose diffusion extracellular to periplasm
   Trehalose [extracellular] ⇌ Trehalose [periplasm]

463. trehalose transport via PEP:Pyr PTS, periplasmatic, EC 2.7.1.69
   Phosphoenolpyruvate [cytoplasm] + Trehalose [periplasm] → Pyruvate [cytoplasm] + alpha,alpha-Trehalose 6-phosphate [cytoplasm]

464. L-tryptophan diffusion extracellular to periplasm
   L-tryptophan [extracellular] ⇌ L-tryptophan [periplasm]

465. L-tryptophan reversible transport via proton symport, periplasmatic
   proton [periplasm] + L-tryptophan [periplasm] ⇌ proton [cytoplasm] + L-tryptophan [cytoplasm]

466. thiosulfate(2-) diffusion extracellular to periplasm
   thiosulfate(2-) [extracellular] ⇌ thiosulfate(2-) [periplasm]

467. thiosulfate transport via ABC system, periplasmatic, EC 3.6.3.25
   ATP [cytoplasm] + Water [cytoplasm] + thiosulfate(2-) [periplasm] → ADP [cytoplasm] + proton [cytoplasm] + hydrogenphosphate [cytoplasm] + thiosulfate(2-) [cytoplasm]

468. tyraminium diffusion extracellular to periplasm
   Tyramine [extracellular] ⇌ Tyramine [periplasm]

469. Tyramine transport in via proton symport reversible, periplasmatic
   proton [periplasm] + Tyramine [periplasm] ⇌ proton [cytoplasm] + Tyramine [cytoplasm]

470. L-tyrosine diffusion extracellular to periplasm
   L-tyrosine [extracellular] ⇌ L-tyrosine [periplasm]

471. L-tyrosine reversible transport via proton symport, periplasmatic
   proton [periplasm] + L-tyrosine [periplasm] ⇌ proton [cytoplasm] + L-tyrosine [cytoplasm]

472. uracil diffusion extracellular to periplasm
   uracil [extracellular] ⇌ uracil [periplasm]

473. uracil transport in via proton symport, periplasmatic
   proton [periplasm] + uracil [periplasm] → proton [cytoplasm] + uracil [cytoplasm]

474. Urea diffusion extracellular to periplasm
   Urea [extracellular] ⇌ Urea [periplasm]

475. Urea Transport via Facilitate Diffusion, periplasmatic
   Urea [periplasm] ⇌ Urea [cytoplasm]

476. Uridine diffusion extracellular to periplasm
   Uridine [extracellular] ⇌ Uridine [periplasm]

477. Uridine Transport in via Proton Symport Reversible, periplasmatic
   proton [periplasm] + Uridine [periplasm] ⇌ proton [cytoplasm] + Uridine [cytoplasm]

478. L-valine diffusion extracellular to periplasm
   L-valine [extracellular] ⇌ L-valine [periplasm]

479. L-valine transport via ABC system, periplasmatic
   ATP [cytoplasm] + Water [cytoplasm] + L-valine [periplasm] → ADP [cytoplasm] + proton [cytoplasm] + hydrogenphosphate [cytoplasm] + L-valine [cytoplasm]

480. L-valine reversible transport via proton symport, periplasmatic
   proton [periplasm] + L-valine [periplasm] ⇌ proton [cytoplasm] + L-valine [cytoplasm]

481. Xanthine diffusion extracellular to periplasm
   Xanthine [extracellular] ⇌ Xanthine [periplasm]

482. xanthine transport in via proton symport, periplasmatic
   proton [periplasm] + Xanthine [periplasm] → proton [cytoplasm] + Xanthine [cytoplasm]

483. Xylooligosaccharide, xylotetraose diffusion extracellular to periplasm
   Xylooligosaccharide, xylotetraose [extracellular] ⇌ Xylooligosaccharide, xylotetraose [periplasm]

484. Xylotetraose transport via ABC system, periplasmatic
   ATP [cytoplasm] + Water [cytoplasm] + Xylooligosaccharide, xylotetraose [periplasm] → ADP [cytoplasm] + proton [cytoplasm] + hydrogenphosphate [cytoplasm] + Xylooligosaccharide, xylotetraose [cytoplasm]

485. aldehydo-D-xylose diffusion extracellular to periplasm
   aldehydo-D-xylose [extracellular] ⇌ aldehydo-D-xylose [periplasm]

486. D-xylose transport via ABC system, periplasmatic
   ATP [cytoplasm] + Water [cytoplasm] + aldehydo-D-xylose [periplasm] → ADP [cytoplasm] + proton [cytoplasm] + hydrogenphosphate [cytoplasm] + aldehydo-D-xylose [cytoplasm]

487. D-Xylose Reversible Transport, periplasmatic
   aldehydo-D-xylose [periplasm] ⇌ aldehydo-D-xylose [cytoplasm]

488. Zinc diffusion extracellular to periplasm
   Zinc [extracellular] ⇌ Zinc [periplasm]

489. zinc transport via ABC system, periplasmatic, EC 3.6.3.5
   ATP [cytoplasm] + Water [cytoplasm] + Zinc [periplasm] → ADP [cytoplasm] + proton [cytoplasm] + hydrogenphosphate [cytoplasm] + Zinc [cytoplasm]